A KEGG organism pathway
Organism: Yersinia pestis Z176003 (Prokaryotes > Bacteria > Enterobacteria > Yersinia)
Derived from the reference map by orthology, which does not show that the pathway is active here.

[Reaction sequence 1 (genes listed for only part of it)]
Step 1: D-Glucose 1-phosphate => dTDP-glucose. dTTP + D-Glucose 1-phosphate <=> Diphosphate + dTDP-glucose (R02328, EC 2.7.7.24). Catalysed by glucose-1-phosphate thymidylyltransferase: rffH (YPZ3_3415).
Step 2: dTDP-glucose => dTDP-4-oxo-6-deoxy-D-glucose. dTDP-glucose <=> dTDP-4-oxo-6-deoxy-D-glucose + H2O (R06513, EC 4.2.1.46). Catalysed by dTDP-glucose 4,6-dehydratase: rffG (YPZ3_3416).
Step 3: dTDP-4-oxo-6-deoxy-D-glucose => dTDP-4-dehydro-beta-L-rhamnose. Reaction R06514. No gene is listed for this step.
Step 4: dTDP-4-dehydro-beta-L-rhamnose => dTDP-L-rhamnose. Reaction R02777. No gene is listed for this step.

[Further reactions]
  D-Glucose 1-phosphate <=> D-Glucose 6-phosphate (R08639, EC 5.4.2.2). Catalysed by phosphoglucomutase: pgm (YPZ3_2368).
  1D-myo-Inositol 3-phosphate => myo-Inositol. 1D-myo-Inositol 3-phosphate + H2O <=> myo-Inositol + Orthophosphate (R01187, EC 3.1.3.25). Catalysed by myo-inositol-1(or 4)-monophosphatase: YPZ3_2431.
  myo-Inositol => 2,4,6/3,5-Pentahydroxycyclohexanone. myo-Inositol + NAD+ <=> 2,4,6/3,5-Pentahydroxycyclohexanone + NADH + H+ (R01183, EC 1.1.1.18). Catalysed by myo-inositol 2-dehydrogenase / D-chiro-inositol 1-dehydrogenase: YPZ3_2278, YPZ3_2279.
  D-Glucose => D-Glucose 6-phosphate. ATP + D-Glucose <=> ADP + D-Glucose 6-phosphate (R00299, EC 2.7.1.2). Catalysed by glucokinase: glk (YPZ3_2622).

[Compounds on the reference map, across all species]
D-Glucose; D-Glucose 6-phosphate; D-Glucose 1-phosphate; myo-Inositol; Streptomycin; dTDP-4-dehydro-beta-L-rhamnose; 2,4,6/3,5-Pentahydroxycyclohexanone; dTDP-glucose; Streptidine 6-phosphate; Streptomycin 6-phosphate; 1-Amino-1-deoxy-scyllo-inositol; Dihydrostreptomycin 6-phosphate; 1-Amino-1-deoxy-scyllo-inositol 4-phosphate; 1-Guanidino-1-deoxy-scyllo-inositol 4-phosphate; 1D-1-Guanidino-3-amino-1,3-dideoxy-scyllo-inositol; dTDP-L-rhamnose; dTDP-L-dihydrostreptose; 1D-myo-Inositol 3-phosphate; 1-Guanidino-1-deoxy-scyllo-inositol; 1D-1-Guanidino-1-deoxy-3-dehydro-scyllo-inositol; O-(1->4)-alpha-L-Dihydrostreptosyl-streptidine 6-phosphate; NDP-N-methyl-L-glucosamine; N1-Amidinostreptamine 6-phosphate; dTDP-4-oxo-6-deoxy-D-glucose

Name of this pathway: Streptomycin biosynthesis - Yersinia pestis Z176003
KEGG pathway ypz00521
Class: Metabolism > Biosynthesis of other secondary metabolites

Streptomycin is an aminocyclitol-aminoglycoside antibiotic produced by Streptomyces griseus. Streptomycin consists of aminocyclitol (streptidine), 6-deoxyhexose (streptose), and N-methyl-L-glucosamine moieties, which are formed by independent biosynthetic pathways. All of the moieties are derived from D-glucose. The streptidine moiety is synthesized via myo-inositol, which is then oxidized at C-1 and transaminated to give scyllo-inosamine. After phosphorylation, the compound is transamidinated by arginine. The same procedure is repeated at the C-3 position. The streptose moiety is made from D-glucose via a dTDP-glucose pathway. The exact biosynthetic route for the N-methyl-L-glucosamine moiety is unknown, though the biosynthetic gene cluster have been proposed.

[Related pathways]
  Polyketide sugar unit biosynthesis
